Glycine, serine, alanine, and threonine metabolism in Bacillus cereus E33L
Subsystem of AGORA2 Bacillus cereus E33L, a genome-scale metabolic model of Bacillus cereus E33L, version 2.01. It holds 22 reactions and 39 genes.

1. aspartate kinase, irreversible
   L-aspartate + ATP -> 4-Phospho-L-aspartate + ADP  (cytosol)
   Genes: 288681.15.1705.peg or 288681.15.3772.peg

2. aspartate-semialdehyde dehydrogenase, EC 1.2.1.11
   L-Aspartate 4-semialdehyde + NADP+ + phosphate <-> 4-Phospho-L-aspartate + H+ + NADPH  (cytosol)
   Genes: 288681.15.2303_2.peg or 288681.15.3773_2.peg

3. choline dehydrogenase, EC 1.1.1.-, 1.1.1.1
   Choline + NAD+ -> betaine aldehyde + H+ + NADH  (cytosol)
   Genes: WP_000546075.1 or BF28_RS18060 or BF28_RS19840 or WP_001158495.1 or WP_000645232.1 or BF28_RS09100 or WP_000437349.1 or WP_000644546.1

4. L-Serine hydro-lyase (adding homocysteine)
   Hydrogen sulfide + L-serine -> L-cysteine + H2O  (cytosol)
   Genes: BF28_RS09090

5. pro-D[c]:oxygen oxidoreductase (deaminating), EC 1.4.3.3
   O2 + D-proline -> 1-pyrroline-2-carboxylate + Hydrogen peroxide + H+  (cytosol)
   Genes: BF28_RS17175

6. Glycine Hydroxymethyltransferase, Reversible, EC 2.1.2.1
   L-serine + 5,6,7,8-Tetrahydrofolate <-> Glycine + H2O + 5,10-Methylenetetrahydrofolate  (cytosol)
   Genes: 288681.15.5304.peg

7. glycine-cleavage complex, EC 1.4.4.2
   Glycine + H+ + Lipoylprotein -> S-Aminomethyldihydrolipoylprotein + CO2  (cytosol)
   Genes: BF28_RS09830 or BF28_RS09825

8. glycine cleavage complex, EC 2.1.2.10
   S-Aminomethyldihydrolipoylprotein + 5,6,7,8-Tetrahydrofolate -> Dihydrolipolprotein + 5,10-Methylenetetrahydrofolate + Ammonium  (cytosol)
   Genes: (BF28_RS05875 and BF28_RS09820) or (WP_000088587.1 or BF28_RS29310)

9. glycine-cleavage complex, EC 1.8.1.4
   Dihydrolipolprotein + NAD+ -> H+ + Lipoylprotein + NADH  (cytosol)
   Genes: (BF28_RS05875 and unknown gene) or (BF28_RS09825 and BF28_RS05875 and BF28_RS09830)

10. glycine C-acetyltransferase irreversible
   Acetyl-CoA + Glycine -> L-2-amino-3-oxobutanoic acid + CoA  (cytosol)
   Genes: 288681.15.562_4.peg

11. glycerate dehydrogenase, EC 1.1.1.29
   H+ + 3-hydroxypyruvate + NADH <-> D-glycerate + NAD+  (cytosol)
   Genes: (BF28_RS23730 or BF28_RS06290) or (BF28_RS06290 or BF28_RS23730) or (BF28_RS06290 or BF28_RS23730)

12. Glycerate dehydrogenase (NADP), EC 1.1.1.79, 1.1.1.81
   H+ + 3-hydroxypyruvate + NADPH <-> D-glycerate + NADP+  (cytosol)
   Genes: (BF28_RS23730 or BF28_RS06290) or (BF28_RS23730 or BF28_RS06290)

13. homoserine dehydrogenase (NADH), EC 1.1.1.3
   L-homoserine + NAD+ <-> L-Aspartate 4-semialdehyde + H+ + NADH  (cytosol)
   Genes: 288681.15.1877.peg or 288681.15.2490.peg or 288681.15.5396.peg

14. homoserine dehydrogenase (NADPH), EC 1.1.1.3
   L-homoserine + NADP+ <-> L-Aspartate 4-semialdehyde + H+ + NADPH  (cytosol)
   Genes: 288681.15.1877.peg or 288681.15.2490.peg or 288681.15.5396.peg

15. homoserine kinase, EC 2.7.1.39
   ATP + L-homoserine -> ADP + H+ + O-phosphonato-L-homoserine(2-)  (cytosol)
   Genes: 288681.15.1879_6.peg or 288681.15.4614_6.peg

16. Threonine Synthase, EC 4.2.3.1
   H2O + O-phosphonato-L-homoserine(2-) -> phosphate + L-threonine  (cytosol)
   Genes: 288681.15.1878.peg

17. L-threonine dehydrogenase, EC 1.1.1.103
   NAD+ + L-threonine -> L-2-amino-3-oxobutanoic acid + H+ + NADH  (cytosol)
   Genes: 288681.15.563.peg

18. L-Threonine Deaminase, EC 4.3.1.19
   L-threonine -> 2-Oxobutanoate + Ammonium  (cytosol)
   Genes: 288681.15.1755_3.peg or 288681.15.2339_2.peg

19. 3-Phospho-D-glycerateNAD+ 2-oxidoreductase, EC 1.1.1.95
   3-Phospho-D-glycerate + NAD+ <-> 3-phosphonatooxypyruvate(3-) + H+ + NADH  (cytosol)
   Genes: 288681.15.3145.peg

20. Phosphoserine Transaminase, EC 2.6.1.52
   3-phosphonatooxypyruvate(3-) + L-glutamate -> 2-Oxoglutarate + O-Phospho-L-serine  (cytosol)
   Genes: 288681.15.3146_2.peg

21. sarcosine oxidase, EC 1.5.3.1
   H2O + O2 + Sarcosine -> formaldehyde + Glycine + Hydrogen peroxide  (cytosol)
   Genes: (BF28_RS17160 or BF28_RS17155) and unknown gene

22. d_Serine deaminase, EC 4.3.1.18
   D-serine -> Ammonium + Pyruvate  (cytosol)
   Genes: BF28_RS22185 or WP_000658440.1